One subsystem of AGORA2 Streptococcus agalactiae GB00929, a genome-scale metabolic model of Streptococcus agalactiae GB00929, version 2.01: 23 reactions and 30 genes.

1. homoserine O-trans-acetylase, EC 2.3.1.31
   Acetyl-CoA + L-homoserine ⇌ O-Acetyl-L-homoserine + CoA  (cytosol)

2. O-Acetyl-L-homoserine acetate-lyase, EC 2.5.1.49
   O-Acetyl-L-homoserine + Reduced thioredoxin + thiosulfate(2-) ⇌ Acetate + H+ + L-homocysteine + Sulfite + Oxidized thioredoxin  (cytosol)

3. cysteine synthase (Thiosulfate), EC 2.5.1.47
   O-Acetyl-L-serine + Reduced thioredoxin + thiosulfate(2-) ⇌ Acetate + L-cysteine + H+ + Sulfite + Oxidized thioredoxin  (cytosol)
   Genes: SAG0362_RS114295

4. Cysteine Desulfhydrase, EC 4.4.1.1
   L-cysteine + H2O → Hydrogen sulfide + Ammonium + Pyruvate  (cytosol)
   Genes: SAG0362_RS121375 or WP_000568323.1

5. cysteine synthase, EC 2.5.1.47
   O-Acetyl-L-serine + Hydrogen sulfide → Acetate + L-cysteine + H+  (cytosol)
   Genes: 1154953.3.1738_5.peg

6. 3-sulfolactate bisulfite-lyase
   3-Sulfolactate ⇌ H+ + Pyruvate + Sulfite  (cytosol)
   Genes: gloA [WP_001116199.1] or SAG0362_RS115565

7. 3-Mercaptopyruvate:Cyanide Sulfurtransferase, EC 2.8.1.2
   3-mercaptopyruvate + Sulfite → Pyruvate + thiosulfate(2-)  (cytosol)
   Genes: SAG0362_RS113565 or WP_000009961.1

8. L-methionine-S-oxide reductase, reversible, EC 1.8.4.13, 1.8.4.14
   L-Methionine Sulfoxide + Reduced thioredoxin ⇌ H2O + L-methionine + Oxidized thioredoxin  (cytosol)
   Genes: SAG0362_RS115435

9. Methionine Adenosyltransferase, EC 2.5.1.6
   ATP + H2O + L-methionine → S-Adenosyl-L-methionine + phosphate + Diphosphate  (cytosol)
   Genes: SAG0362_RS115105 or SAG0362_RS112735

10. Methyltransferase, EC 2.1.1.-
   5 Methyltetrahydropteroyltri L glutamate + S-Adenosyl-L-homocysteine + H+ ⇌ S-Adenosyl-L-methionine + Tetrahydropteroyltri L glutamate  (cytosol)
   Genes: WP_000241563.1 or SAG0362_RS118665

11. S-adenosyl-L-methionine:S-adenosyl-L-methionine 3-amino-3-carboxypropyltransferase
   3 S-Adenosyl-L-methionine ⇌ 3 5-Methylthioadenosine + 4 H+ + Nicotianamine  (cytosol)
   Genes: SAG0362_RS114295

12. homocysteine S-methyltransferase, EC 2.1.1.10
   S-Adenosyl-L-methionine + L-homocysteine → S-Adenosyl-L-homocysteine + H+ + L-methionine  (cytosol)
   Genes: 1154953.3.1300.peg or 1154953.3.1301.peg

13. Adenosylhomocysteinase, EC 3.3.1.1
   S-Adenosyl-L-homocysteine + H2O ⇌ Adenosine + L-homocysteine  (cytosol)
   Genes: SAG0362_RS120260 or WP_000158740.1 or WP_000128173.1

14. Cystathionine Beta-Synthase, EC 4.2.1.22
   L-homocysteine + L-serine → L-cystathionine + H2O  (cytosol)
   Genes: 1154953.3.1738_5.peg

15. cystathionine b-lyase, EC 4.4.1.8
   L-cystathionine + H2O → L-homocysteine + Ammonium + Pyruvate  (cytosol)
   Genes: 1154953.3.292_18.peg

16. 5-MethyltetrahydrofolateL-homocysteine S-methyltransferase, EC 2.1.1.13
   5-Methyltetrahydrofolate + L-homocysteine ⇌ H+ + L-methionine + 5,6,7,8-Tetrahydrofolate  (cytosol)

17. 5 methyltetrahydropteroyltriglutamate homocysteine S methyltransferase, EC 2.1.1.14
   5 Methyltetrahydropteroyltri L glutamate + L-homocysteine → L-methionine + Tetrahydropteroyltri L glutamate  (cytosol)
   Genes: 1154953.3.841_18.peg

18. S-adenosylhomocysteine nucleosidase reversible, EC 3.2.2.9
   S-Adenosyl-L-homocysteine + H2O ⇌ Adenine + S-Ribosyl-L-homocysteine  (cytosol)
   Genes: SAG0362_RS121730 and SAG0362_RS121730

19. S-ribosylhomocysteine cleavage enzyme, EC 4.4.1.21
   S-Ribosyl-L-homocysteine → 4,5-dihydroxy-2,3-pentanedione + L-homocysteine  (cytosol)
   Genes: SAG0362_RS114155 or WP_000159885.1

20. 3-Mercaptolactate:NAD+ Oxidoreductase, EC 1.1.1.27
   3-Mercaptolactate + NAD+ ⇌ H+ + 3-mercaptopyruvate + NADH  (cytosol)
   Genes: QOR44_RS04470 [WP_000127487.1] or SAG0362_RS114820 or WP_000197059.1 or SAG0362_RS112175

21. 3-Mercaptopyruvate Sulfurtransferase, EC 2.8.1.2
   hydrogen cyanide + 3-mercaptopyruvate → H+ + Pyruvate + thiocyanate  (cytosol)
   Genes: SAG0362_RS113565 or WP_000009961.1

22. Serine acetyltransferase (EC 2.3.1.30)
   Acetyl-CoA + L-serine → O-Acetyl-L-serine + CoA  (cytosol)
   Genes: 1154953.3.123_1.peg

23. L-Serine Ammonia-Lyase Ec:4.3.1.17
   L-serine → Ammonium + Pyruvate  (cytosol)
   Genes: SAG0362_RS119045 and SAG0362_RS119040

Subsystem: Methionine and cysteine metabolism